A KEGG organism pathway
Organism: Chlamydia trachomatis D/SotonD5 (Prokaryotes > Bacteria > Chlamydiota > Chlamydia)
The steps and any description are KEGG's general ones. This genome's genes are matched to them by orthology.

[Reaction sequence 1]
1. beta-D-Glucose 6-phosphate => D-Glucono-1,5-lactone 6-phosphate. beta-D-Glucose 6-phosphate + NADP+ <=> D-Glucono-1,5-lactone 6-phosphate + NADPH + H+ (R02736, EC 1.1.1.363, 1.1.1.49). Catalysed by glucose-6-phosphate 1-dehydrogenase: SOTOND5_00190. Alternatively: beta-D-Glucose 6-phosphate + NAD+ <=> D-Glucono-1,5-lactone 6-phosphate + NADH + H+ (R10907, EC 1.1.1.363). Catalysed by glucose-6-phosphate 1-dehydrogenase: SOTOND5_00190.
2. D-Glucono-1,5-lactone 6-phosphate => 6-Phospho-D-gluconate. D-Glucono-1,5-lactone 6-phosphate + H2O <=> 6-Phospho-D-gluconate (R02035, EC 3.1.1.31). Catalysed by 6-phosphogluconolactonase: SOTOND5_00191.
3. 6-Phospho-D-gluconate => D-Ribulose 5-phosphate. 6-Phospho-D-gluconate + NADP+ <=> D-Ribulose 5-phosphate + CO2 + NADPH + H+ (R01528, EC 1.1.1.44). Catalysed by 6-phosphogluconate dehydrogenase: SOTOND5_00066. Alternatively: 6-Phospho-D-gluconate + NAD+ <=> D-Ribulose 5-phosphate + CO2 + NADH + H+ (R10221, EC 1.1.1.343). Catalysed by 6-phosphogluconate dehydrogenase: SOTOND5_00066.
4. D-Ribulose 5-phosphate <=> D-Xylulose 5-phosphate (R01529, EC 5.1.3.1). Catalysed by ribulose-phosphate 3-epimerase: SOTOND5_00123.
5. From the product of step 3: D-Ribulose 5-phosphate <=> D-Ribose 5-phosphate. D-Ribose 5-phosphate <=> D-Ribulose 5-phosphate (R01056, EC 5.3.1.6). Catalysed by ribose 5-phosphate isomerase A: SOTOND5_00220.
6. D-Ribose 5-phosphate + D-Xylulose 5-phosphate <=> Sedoheptulose 7-phosphate + D-Glyceraldehyde 3-phosphate. Sedoheptulose 7-phosphate + D-Glyceraldehyde 3-phosphate <=> D-Ribose 5-phosphate + D-Xylulose 5-phosphate (R01641, EC 2.2.1.1). Catalysed by transketolase: SOTOND5_00802.
7. Sedoheptulose 7-phosphate + D-Glyceraldehyde 3-phosphate <=> D-Erythrose 4-phosphate + D-Fructose 6-phosphate (R08575, EC 2.2.1.2). Catalysed by transaldolase: SOTOND5_00322.
8. D-Erythrose 4-phosphate + D-Xylulose 5-phosphate <=> D-Fructose 6-phosphate + D-Glyceraldehyde 3-phosphate. D-Fructose 6-phosphate + D-Glyceraldehyde 3-phosphate <=> D-Erythrose 4-phosphate + D-Xylulose 5-phosphate (R01067, EC 2.2.1.1). Catalysed by transketolase: SOTOND5_00802.
9. D-Fructose 6-phosphate <=> alpha-D-Glucose 6-phosphate. alpha-D-Glucose 6-phosphate <=> D-Fructose 6-phosphate (R13199, EC 5.3.1.9). Catalysed by glucose-6-phosphate isomerase: SOTOND5_00396.
10. alpha-D-Glucose 6-phosphate <=> beta-D-Glucose 6-phosphate (R02739, EC 5.3.1.9). Catalysed by glucose-6-phosphate isomerase: SOTOND5_00396.

[Further reactions]
* D-Fructose 6-phosphate => D-Fructose 1,6-bisphosphate. ATP + D-Fructose 6-phosphate <=> ADP + D-Fructose 1,6-bisphosphate (R00756, EC 2.7.1.11). Catalysed by 6-phosphofructokinase 1: SOTOND5_00210.
* D-Fructose 1,6-bisphosphate <=> D-Glyceraldehyde 3-phosphate. D-Fructose 1,6-bisphosphate <=> Glycerone phosphate + D-Glyceraldehyde 3-phosphate (R01068, EC 4.1.2.13). Catalysed by fructose-bisphosphate aldolase, class I: SOTOND5_00222.
* D-Fructose 6-phosphate <=> D-Fructose 1,6-bisphosphate. Diphosphate + D-Fructose 6-phosphate <=> Orthophosphate + D-Fructose 1,6-bisphosphate (R00764, EC 2.7.1.90). Catalysed by diphosphate-dependent phosphofructokinase: SOTOND5_00212.
* alpha-D-Glucose 6-phosphate <=> beta-D-Fructose 6-phosphate (R02740, EC 5.3.1.9). Catalysed by glucose-6-phosphate isomerase: SOTOND5_00396.

The pathway described above: Pentose phosphate pathway - Chlamydia trachomatis D/SotonD5
KEGG pathway ctro00030
Class: Metabolism > Carbohydrate metabolism

[Modules complete in this genome]
* Pentose phosphate pathway (Pentose phosphate cycle) (M00004)
* Pentose phosphate pathway, oxidative phase, glucose-6P => ribulose-5P (M00006)
* Pentose phosphate pathway, non-oxidative phase, fructose-6P => ribose-5P (M00007)
